AGORA 1.03 Bacillus pseudofirmus OF4: Nucleotide salvage pathway
Organism: Bacillus pseudofirmus OF4
4 reactions and 4 genes.

reaction | equation | compartment | EC | gene rule | PMID
Adenine Phosphoribosyltransferase | Adenine + 5-Phospho-alpha-D-ribose 1-diphosphate -> AMP + Diphosphate | cytosol | 2.4.2.7, 2.4.2.8 | g.1270.peg.1098 | -
Guanine Phosphoribosyltransferase | Guanine + 5-Phospho-alpha-D-ribose 1-diphosphate -> GMP + Diphosphate | cytosol | 2.4.2.22, 2.4.2.7, 2.4.2.8 | g.1270.peg.712 | -
Hypoxanthine Phosphoribosyltransferase (Hypoxanthine) | Hypoxanthine + 5-Phospho-alpha-D-ribose 1-diphosphate -> IMP + Diphosphate | cytosol | 2.4.2.8 | g.1270.peg.712 | -
uracil phosphoribosyltransferase | 5-Phospho-alpha-D-ribose 1-diphosphate + uracil -> Diphosphate + UMP | cytosol | 2.4.2.9 | g.1270.peg.672 and (g.1270.peg.672 or g.1270.peg.232) | -

Genes: g.1270.peg.1098, g.1270.peg.712, g.1270.peg.672, g.1270.peg.232